# Glycolysis / Gluconeogenesis - Buchnera aphidicola USDA (Myzus persicae)
KEGG pathway bapu00010
Organism: Buchnera aphidicola USDA (Myzus persicae) (Prokaryotes > Bacteria > Enterobacteria > Buchnera)
Genes are placed on KEGG's reference pathway by orthology. The organism may not use every step.
Class: Metabolism > Carbohydrate metabolism

Glycolysis, core module involving three-carbon compounds (module M00002, complete in this genome)
(1) Glycerone phosphate <=> D-Glyceraldehyde 3-phosphate. D-Glyceraldehyde 3-phosphate <=> Glycerone phosphate (R01015, EC 5.3.1.1). Catalysed by triosephosphate isomerase (TIM): tpia (BUMPUSDA_CDS00289).
(2) D-Glyceraldehyde 3-phosphate <=> 3-Phospho-D-glyceroyl phosphate. D-Glyceraldehyde 3-phosphate + Orthophosphate + NAD+ <=> 3-Phospho-D-glyceroyl phosphate + NADH + H+ (R01061, EC 1.2.1.12). Catalysed by glyceraldehyde 3-phosphate dehydrogenase (phosphorylating): gapa (BUMPUSDA_CDS00299).
(3) 3-Phospho-D-glyceroyl phosphate <=> 3-Phospho-D-glycerate. ATP + 3-Phospho-D-glycerate <=> ADP + 3-Phospho-D-glyceroyl phosphate (R01512, EC 2.7.2.3). Catalysed by phosphoglycerate kinase: pgk (BUMPUSDA_CDS00149).
(4) 3-Phospho-D-glycerate <=> 2-Phospho-D-glycerate. 2-Phospho-D-glycerate <=> 3-Phospho-D-glycerate (R01518, EC 5.4.2.11). Catalysed by 2,3-bisphosphoglycerate-dependent phosphoglycerate mutase: gpma (BUMPUSDA_CDS00292).
(5) 2-Phospho-D-glycerate <=> Phosphoenolpyruvate. 2-Phospho-D-glycerate <=> Phosphoenolpyruvate + H2O (R00658, EC 4.2.1.11). Catalysed by enolase 1/2/3: eno (BUMPUSDA_CDS00184).
(6) Phosphoenolpyruvate => Pyruvate. ATP + Pyruvate <=> ADP + Phosphoenolpyruvate (R00200, EC 2.7.1.40). Catalysed by pyruvate kinase: pyka (BUMPUSDA_CDS00273).

Pyruvate oxidation, pyruvate => acetyl-CoA (module M00307, complete in this genome)
(1) Pyruvate + Thiamin diphosphate => 2-(alpha-Hydroxyethyl)thiamine diphosphate. Pyruvate + Thiamin diphosphate <=> 2-(alpha-Hydroxyethyl)thiamine diphosphate + CO2 (R00014, EC 1.2.4.1). Catalysed by pyruvate dehydrogenase E1 component: acee (BUMPUSDA_CDS00389).
(2) 2-(alpha-Hydroxyethyl)thiamine diphosphate + Enzyme N6-(lipoyl)lysine <=> [Dihydrolipoyllysine-residue acetyltransferase] S-acetyldihydrolipoyllysine + Thiamin diphosphate (R03270, EC 1.2.4.1). Catalysed by pyruvate dehydrogenase E1 component: acee.
(3) [Dihydrolipoyllysine-residue acetyltransferase] S-acetyldihydrolipoyllysine <=> Acetyl-CoA + Enzyme N6-(dihydrolipoyl)lysine. Acetyl-CoA + Enzyme N6-(dihydrolipoyl)lysine <=> CoA + [Dihydrolipoyllysine-residue acetyltransferase] S-acetyldihydrolipoyllysine (R02569, EC 2.3.1.12). Catalysed by pyruvate dehydrogenase E2 component (dihydrolipoyllysine-residue acetyltransferase): acef (BUMPUSDA_CDS00388).
Alternative to steps 1-3: Pyruvate => Acetyl-CoA. Pyruvate + CoA + NAD+ <=> Acetyl-CoA + CO2 + NADH + H+ (R00209, EC 1.2.1.104). Catalysed by pyruvate dehydrogenase E1 component: acee; dihydrolipoyl dehydrogenase: lpda (BUMPUSDA_CDS00387); pyruvate dehydrogenase E2 component (dihydrolipoyllysine-residue acetyltransferase): acef.
(4) Enzyme N6-(dihydrolipoyl)lysine <=> Enzyme N6-(lipoyl)lysine. Enzyme N6-(dihydrolipoyl)lysine + NAD+ <=> Enzyme N6-(lipoyl)lysine + NADH + H+ (R07618, EC 1.8.1.4). Catalysed by dihydrolipoyl dehydrogenase: lpda.

Glycolysis (Embden-Meyerhof pathway), glucose => pyruvate (module M00001, partly present)
(1) alpha-D-Glucose => alpha-D-Glucose 6-phosphate. Reaction R01786 or R02189 or R09085. No gene is listed for this step.
(2) alpha-D-Glucose 6-phosphate <=> D-Fructose 6-phosphate (R13199, EC 5.3.1.9). Catalysed by glucose-6-phosphate isomerase: pgi (BUMPUSDA_CDS00032).
(3) D-Fructose 6-phosphate => D-Fructose 1,6-bisphosphate. ATP + D-Fructose 6-phosphate <=> ADP + D-Fructose 1,6-bisphosphate (R00756, EC 2.7.1.11). Catalysed by 6-phosphofructokinase 1: pfka (BUMPUSDA_CDS00291).
(4) D-Fructose 1,6-bisphosphate <=> Glycerone phosphate + D-Glyceraldehyde 3-phosphate (R01068, EC 4.1.2.13). Catalysed by fructose-bisphosphate aldolase, class II: fba (BUMPUSDA_CDS00148).
(5) Glycerone phosphate <=> D-Glyceraldehyde 3-phosphate. Reaction R01015 (tpia), as in step 1 of module M00002.
(6) D-Glyceraldehyde 3-phosphate <=> 3-Phospho-D-glyceroyl phosphate. Reaction R01061 (gapa), as in step 2 of module M00002.
(7) 3-Phospho-D-glyceroyl phosphate <=> 3-Phospho-D-glycerate. Reaction R01512 (pgk), as in step 3 of module M00002.
(8) 3-Phospho-D-glycerate <=> 2-Phospho-D-glycerate. Reaction R01518 (gpma), as in step 4 of module M00002.
(9) 2-Phospho-D-glycerate <=> Phosphoenolpyruvate. Reaction R00658 (eno), as in step 5 of module M00002.
(10) Phosphoenolpyruvate => Pyruvate. Reaction R00200 (pyka), as in step 6 of module M00002.

Further reactions
alpha-D-Glucose 6-phosphate <=> beta-D-Glucose 6-phosphate (R02739, EC 5.3.1.9). Catalysed by glucose-6-phosphate isomerase: pgi.
alpha-D-Glucose 6-phosphate <=> beta-D-Fructose 6-phosphate (R02740, EC 5.3.1.9). Catalysed by glucose-6-phosphate isomerase: pgi.
D-Glucose => alpha-D-Glucose 6-phosphate. Protein N(pi)-phospho-L-histidine + D-Glucose <=> Protein histidine + alpha-D-Glucose 6-phosphate (R02738, EC 2.7.1.199). Catalysed by sugar PTS system EIIA component: crr (BUMPUSDA_CDS00526); glucose PTS system EIICB or EIICBA component: ptsg (BUMPUSDA_CDS00240).
Salicin => Salicin 6-phosphate. Protein N(pi)-phospho-L-histidine + Salicin <=> Protein histidine + Salicin 6-phosphate (R04394, EC 2.7.1.-). Catalysed by sugar PTS system EIIA component: crr.
Arbutin => Arbutin 6-phosphate. Protein N(pi)-phospho-L-histidine + Arbutin <=> Protein histidine + Arbutin 6-phosphate (R05132, EC 2.7.1.-). Catalysed by sugar PTS system EIIA component: crr.

Modules complete in this genome
Glycolysis, core module involving three-carbon compounds (M00002)
Pyruvate oxidation, pyruvate => acetyl-CoA (M00307)
